Nitrogen metabolism in Staphylococcus aureus Bmb9393
Subsystem of 1321369.3 (emmamglass/PATHGENN), a genome-scale metabolic model of Staphylococcus aureus Bmb9393. It holds 4 reactions and 12 genes.
The model file names no subsystems; reactions are grouped by the subsystem or pathway that their identifiers have in BiGG, VMH, KEGG or MetaCyc, so a group may be only a fragment of its pathway.
Gene identifiers with a prefix, such as sac:SACOL0922, appear to be sequence matches in KEGG and can belong to other species.

1. ethylnitronate:oxygen 2-oxidoreductase (nitrite-forming) (rxn14250_c), EC 1.13.12.16
   Ethylnitronate + FMNH2 + O2 + H+ <=> FMN + H2O + Acetaldehyde + Nitrite  (cytosol)
   Genes: sac:SACOL0922 or llg:44548918_01433

2. ammonium-hydroxide:NADP+ oxidoreductase (rxn14028_c), EC 1.7.1.4
   3 NADH + 4 H+ + Nitrite => NH4OH + H2O + 3 NAD  (cytosol)
   Genes: tma:TM0754 or sac:SACOL2398 or sac:SACOL2397 or psyt:DSAG12_01131

3. ATP:carbamate phosphotransferase (rxn01016_c), EC 2.7.2.2
   Carbamate + ATP <=> ADP + Carbamoylphosphate  (cytosol)
   Genes: haxi:HAALTHF_04080n or sah:SaurJH1_1253 or sut:SAT0131_02898 or sas:SAS1137 or sau:SA1045

4. reduced ferredoxin:dinitrogen oxidoreductase (ATP-hydrolysing) (rxn06874_c), EC 1.18.6.1
   N2 + 8 Reducedferredoxin + 16 H2O + 16 ATP <=> 8 Oxidizedferredoxin + H2 + 16 ADP + 16 Phosphate + 2 NH3 + 6 H+  (cytosol)
   Genes: mfs:MFS40622_1279